418136.12 (emmamglass/PATHGENN): Ascorbate and aldarate metabolism
Organism: Francisella tularensis subsp. tularensis WY96-3418
3 reactions and 3 genes.
The model file names no subsystems; reactions are grouped by the subsystem or pathway that their identifiers have in BiGG, VMH, KEGG or MetaCyc, so a group may be only a fragment of its pathway.
Gene identifiers with a prefix, such as gmr:GmarT_39380, appear to be sequence matches in KEGG and can belong to other species.

reaction | equation | compartment | EC | gene rule | PMID
L-Gulono-1,4-lactone lactonohydrolase | L-Gulonolactone + H2O <-> Gulonate + H+ | cytosol | 3.1.1.17, 3.1.1.25 | gmr:GmarT_39380 | -
L-ascorbate 6-phosphate lactonase | L-Ascorbate 6-phosphate + H2O <-> 3-keto-L-gulonate-6-phosphate | cytosol | 3.1.1.- | aar:Acear_0951 | -
D-Glucuronolactone:NAD+ oxidoreductase | Glucurone + 2 H2O + NAD <-> D-Glucarate + NADH + 3 H+ | cytosol | 1.2.1.3 | ftw:FTW_0988 | -